One subsystem of iBsu1147R (tibbdc/ECMpy), a genome-scale metabolic model of Bacillus subtilis subsp. subtilis str. 168: 18 reactions and 4 genes.
The model file names no subsystems; reactions are grouped by the subsystem or pathway that their identifiers have in BiGG, VMH, KEGG or MetaCyc, so a group may be only a fragment of its pathway.

reaction | equation | compartment | EC | gene rule | PMID
Uridine kinase (EC 2.7.1.48) [C1] | Cytidine + UTP => CMP + UDP | cytosol | 2.7.1.48 | udk | -
Uridine kinase (EC 2.7.1.48) [C1] | Cytidine + ITP <=> CMP + IDP | cytosol | 2.7.1.48 | udk | -
Uridine kinase (EC 2.7.1.48) [C1] | ITP + Uridine <=> IDP + UMP | cytosol | 2.7.1.48 | udk | -
Uridine kinase (EC 2.7.1.48) [C1] | Uridine + UTP => UDP + UMP | cytosol | 2.7.1.48 | udk | -
Aspartate carbamoyltransferase (EC 2.1.3.2) | L-Aspartate + Carbamoyl phosphate => N-Carbamoyl-L-aspartate + 2 H+ + Orthophosphate | cytosol | 2.1.3.2 | pyrB | -
Uridine kinase (EC 2.7.1.48) [C1] | Cytidine + dATP => CMP + dADP | cytosol | 2.7.1.48 | udk | -
Uridine kinase (EC 2.7.1.48) [C1] | dATP + Uridine => dADP + UMP | cytosol | 2.7.1.48 | udk | -
Late competence protein ComEB|dCMP deaminase (EC 3.5.4.12) | dCMP + H2O + H+ => dUMP + NH3 | cytosol | 3.5.4.12 | comEB | -
Thymidylate synthase (FAD dependent) | dUMP + FADH2 + 5,10-Methylenetetrahydrofolate <=> dTMP + FAD + Tetrahydrofolate | cytosol | 2.1.1.148 | - | -
Uridine kinase (EC 2.7.1.48) [C1] | dGTP + Uridine => dGDP + UMP | cytosol | 2.7.1.48 | udk | -
Uridine kinase (EC 2.7.1.48) [C1] | Cytidine + dGTP => CMP + dGDP | cytosol | 2.7.1.48 | udk | -
Uridine kinase (EC 2.7.1.48) [C1] | Cytidine + dTTP => CMP + dTDP | cytosol | 2.7.1.48 | udk | -
Uridine kinase (EC 2.7.1.48) [C1] | dTTP + Uridine => dTDP + UMP | cytosol | 2.7.1.48 | udk | -
Pyrimidine-nucleoside phosphorylase (EC 2.4.2.2) | Cytidine + H+ + Orthophosphate <=> Cytosine + alpha-D-Ribose 1-phosphate | cytosol | 2.4.2.2 | pdp | -
Uridine kinase (EC 2.7.1.48) [C1] | dCTP + Uridine => dCDP + UMP | cytosol | 2.7.1.48 | udk | -
Uridine kinase (EC 2.7.1.48) [C1] | dUTP + Uridine => dUDP + UMP | cytosol | 2.7.1.48 | udk | -
Uridine kinase (EC 2.7.1.48) [C1] | Cytidine + dCTP => CMP + dCDP | cytosol | 2.7.1.48 | udk | -
Uridine kinase (EC 2.7.1.48) [C1] | Cytidine + dUTP => CMP + dUDP | cytosol | 2.7.1.48 | udk | -

Genes: udk, pyrB, comEB, pdp

Subsystem: Pyrimidine metabolism